GCA_002925905.1 (dienerlab/2026_strain_course): L-lysine biosynthesis II
Organism: an organism or community that the file does not name
8 reactions and 13 genes.

reaction | equation | compartment | EC | gene rule | PMID
ATP:L-aspartate 4-phosphotransferase | ATP + L-Aspartate <=> ADP + 4-Phospho-L-aspartate | cytosol | 2.7.2.4 | PRDB01000001_1_354 or PRDB01000001_1_520 or PRDB01000001_1_951 | -
L-Aspartate-4-semialdehyde:NADP+ oxidoreductase (phosphorylating) | Phosphate + NADP + L-Aspartate4-semialdehyde <=> H+ + NADPH + 4-Phospho-L-aspartate | cytosol | 1.2.1.11 | PRDB01000002_1_36 or PRDB01000004_1_427 or PRDB01000009_1_50 | -
L-Aspartate-4-semialdehyde hydro-lyase (adding pyruvate and cyclizing) | Pyruvate + L-Aspartate4-semialdehyde => H2O + H+ + (2S,4S)-4-Hydroxy-2,3,4,5-tetrahydrodipicolinate | cytosol | 4.3.3.7 | PRDB01000014_1_130 | -
2,3,4,5-Tetrahydrodipicolinate:NAD+ oxidoreductase | H+ + NADH + (2S,4S)-4-Hydroxy-2,3,4,5-tetrahydrodipicolinate => H2O + NAD + tetrahydrodipicolinate | cytosol | 1.17.1.8 | PRDB01000001_1_999 | -
2,3,4,5-Tetrahydrodipicolinate:NADP+ oxidoreductase | H+ + NADPH + (2S,4S)-4-Hydroxy-2,3,4,5-tetrahydrodipicolinate => H2O + NADP + tetrahydrodipicolinate | cytosol | 1.17.1.8 | PRDB01000001_1_999 | -
N6-Acetyl-LL-2,6-diaminoheptanedioate amidohydrolase | H2O + N-acetyl-LL-2,6-diaminopimelate => Acetate + LL-2,6-Diaminopimelate | cytosol | 3.5.1.47 | PRDB01000002_1_127 or PRDB01000002_1_484 or PRDB01000007_1_91 | -
LL-2,6-Diaminoheptanedioate 2-epimerase | LL-2,6-Diaminopimelate <=> meso-2,6-Diaminopimelate | cytosol | 5.1.1.7 | PRDB01000001_1_421 | -
meso-2,6-diaminoheptanedioate carboxy-lyase (L-lysine-forming) | H+ + meso-2,6-Diaminopimelate => CO2 + L-Lysine | cytosol | 4.1.1.20 | PRDB01000015_1_113 | -